One subsystem of EMBL GEMs Campylobacter hyointestinalis subsp lawsonii LMG 15993, a genome-scale metabolic model of Campylobacter hyointestinalis subsp lawsonii LMG 15993: 3 reactions and 4 genes.
The model file names no subsystems; reactions are grouped by the subsystem or pathway that their identifiers have in BiGG, VMH, KEGG or MetaCyc, so a group may be only a fragment of its pathway.

reaction | equation | compartment | EC | gene rule | PMID
C180SN | Acetoacetyl-ACP + 23 H+ + 7 Malonyl-[acyl-carrier protein] + 16 NADPH → 7 Acyl carrier protein + 7 CO2 + 8 H2O + 16 NADP+ + Octadecanoyl-ACP (n-C18:0ACP) | cytosol | - | WP_063997640.1 and WP_063997809.1 and WP_063997837.1 and WP_063997839.1 | -
Fatty acid biosynthesis (n-C12:0) | Decanoyl-ACP (n-C10:0ACP) + 3 H+ + Malonyl-[acyl-carrier protein] + 2 NADPH → Acyl carrier protein + CO2 + Dodecanoyl-ACP (n-C12:0ACP) + H2O + 2 NADP+ | cytosol | - | - | -
KAS HP2 | 2 H+ + Malonyl-[acyl-carrier protein] + NADPH + Palmitoyl-ACP (n-C16:0ACP) → (R)-3-Hydroxyoctadecanoyl-[acyl-carrier protein] + Acyl carrier protein + CO2 + NADP+ | cytosol | - | WP_063997640.1 and WP_063997809.1 and WP_063997837.1 and WP_063997839.1 | -

Subsystem: Fatty acid synthesis